# Cardiolipin Biosynthesis CL(11:0/a-17:0/i-17:0/21:0) (SMP0260917)

Organism: Mus musculus
Category: Metabolite Pathway / Metabolic

## Summary
Cardiolipin (CL) is an important component of the inner mitochondrial membrane where it constitutes about 20% of the total lipid composition. It is essential for the optimal function of numerous enzymes that are involved in mitochondrial energy metabolism (Wikipedia). Cardiolipin biosynthesis occurs mainly in the mitochondria, but there also exists an alternative synthesis route for CDP-diacylglycerol that takes place in the endoplasmic reticulum. This second route may supplement this pathway. All membrane-localized enzymes are coloured dark green in the image. First, dihydroxyacetone phosphate (or glycerone phosphate) from glycolysis is used by the cytosolic enzyme glycerol-3-phosphate dehydrogenase [NAD(+)] to synthesize sn-glycerol 3-phosphate. Second, the mitochondrial outer membrane enzyme glycerol-3-phosphate acyltransferase esterifies an acyl-group to the sn-1 position of sn-glycerol 3-phosphate to form 1-acyl-sn-glycerol 3-phosphate (lysophosphatidic acid or LPA). Third, the enzyme 1-acyl-sn-glycerol-3-phosphate acyltransferase converts LPA into phosphatidic acid (PA or 1,2-diacyl-sn-glycerol 3-phosphate) by esterifying an acyl-group to the sn-2 position of the glycerol backbone. PA is then transferred to the inner mitochondrial membrane to continue cardiolipin synthesis. Fourth, magnesium-dependent phosphatidate cytidylyltransferase catalyzes the conversion of PA into CDP-diacylglycerol. Fifth, CDP-diacylglycerol--glycerol-3-phosphate 3-phosphatidyltransferase synthesizes phosphatidylglycerophosphate (PGP). Sixth, phosphatidylglycerophosphatase and protein-tyrosine phosphatase dephosphorylates PGP to form phosphatidylglycerol (PG). Last, cardiolipin synthase catalyzes the synthesis of cardiolipin by transferring a phosphatidyl group from a second CDP-diacylglycerol to PG. It requires a divalent metal cation cofactor.

## References
PMID 3027100, PMID 3755721, PMID 3015943, PMID 1721057, PMID 16682971, PMID 16141072